One subsystem of paerophilum (SophiaSantos/DesignOptimizationMicrobialCommunities), a genome-scale metabolic model of an organism or community that the file does not name: 19 reactions.
The model file names no subsystems; reactions are grouped by the subsystem or pathway that their identifiers have in BiGG, VMH, KEGG or MetaCyc, so a group may be only a fragment of its pathway.

1. ATP + H2O + tRNA(Ile) + L-Isoleucine <=> Diphosphate + AMP + L-Isoleucyl-tRNA(Ile)
   L-Isoleucine + ATP + H2O + tRNA(Ile) <-> Diphosphate + L-Isoleucyl-tRNA(Ile) + AMP  (cytoplasmic)

2. ATP + H2O + tRNA(Trp) + L-Tryptophan <=> Diphosphate + AMP + L-Tryptophanyl-tRNA(Trp)
   L-Tryptophan + tRNA(Trp) + ATP + H2O <-> Diphosphate + AMP + L-Tryptophanyl-tRNA(Trp)  (cytoplasmic)

3. ATP + H2O + tRNA(Asp) + L-Aspartate <=> Diphosphate + L-Aspartyl-tRNA(Asp) + AMP
   tRNA(Asp) + L-Aspartate + ATP + H2O <-> Diphosphate + L-Aspartyl-tRNA(Asp) + AMP  (cytoplasmic)

4. ATP + H2O + L-Tyrosine + tRNA(Tyr) <=> Diphosphate + AMP + L-Tyrosyl-tRNA(Tyr)
   tRNA(Tyr) + ATP + H2O + L-Tyrosine <-> Diphosphate + AMP + L-Tyrosyl-tRNA(Tyr)  (cytoplasmic)

5. ATP + H2O + tRNA(Thr) + L-Threonine <=> Diphosphate + L-Threonyl-tRNA(Thr) + AMP
   L-Threonine + tRNA(Thr) + ATP + H2O <-> Diphosphate + AMP + L-Threonyl-tRNA(Thr)  (cytoplasmic)

6. ATP + H2O + tRNA(Gln) + L-Glutamine <=> Diphosphate + AMP + Glutaminyl-tRNA
   L-Glutamine + ATP + H2O + tRNA(Gln) <-> Glutaminyl-tRNA + Diphosphate + AMP  (cytoplasmic)

7. ATP + H2O + tRNA(Leu) + L-Leucine <=> Diphosphate + AMP + L-Leucyl-tRNA
   L-Leucine + ATP + H2O + tRNA(Leu) <-> Diphosphate + AMP + L-Leucyl-tRNA  (cytoplasmic)

8. ATP + H2O + tRNA(Arg) + L-Arginine <=> Diphosphate + AMP + L-Arginyl-tRNA(Arg)
   ATP + L-Arginine + H2O + tRNA(Arg) <-> Diphosphate + L-Arginyl-tRNA(Arg) + AMP  (cytoplasmic)

9. ATP + H2O + tRNA(Ser) + L-Serine <=> Diphosphate + AMP + L-Seryl-tRNA(Ser)
   L-Serine + tRNA(Ser) + ATP + H2O <-> Diphosphate + AMP + L-Seryl-tRNA(Ser)  (cytoplasmic)

10. ATP + H2O + tRNA(Lys) + L-Lysine <=> Diphosphate + AMP + L-Lysyl-tRNA
   tRNA(Lys) + L-Lysine + ATP + H2O <-> L-Lysyl-tRNA + Diphosphate + AMP  (cytoplasmic)

11. ATP + H2O + tRNA(Cys) + L-Cysteine <=> Diphosphate + AMP + L-Cysteinyl-tRNA(Cys)
   L-Cysteine + tRNA(Cys) + ATP + H2O <-> Diphosphate + L-Cysteinyl-tRNA(Cys) + AMP  (cytoplasmic)

12. ATP + H2O + tRNA(Pro) + L-Proline <=> Diphosphate + AMP + L-Prolyl-tRNA(Pro)
   tRNA(Pro) + ATP + H2O + L-Proline <-> Diphosphate + AMP + L-Prolyl-tRNA(Pro)  (cytoplasmic)

13. ATP + H2O + tRNA(Ala) + L-Alanine <=> Diphosphate + AMP + L-Alanyl-tRNA(Ala)
   L-Alanine + tRNA(Ala) + ATP + H2O <-> L-Alanyl-tRNA(Ala) + Diphosphate + AMP  (cytoplasmic)

14. ATP + H2O + tRNA(Asn) + L-Asparagine <=> Diphosphate + AMP + L-Asparaginyl-tRNA(Asn)
   tRNA(Asn) + L-Asparagine + ATP + H2O <-> Diphosphate + L-Asparaginyl-tRNA(Asn) + AMP  (cytoplasmic)

15. ATP + H2O + tRNA(His) + L-Histidine <=> Diphosphate + L-Histidyl-tRNA(His) + AMP
   L-Histidine + tRNA(His) + ATP + H2O <-> Diphosphate + L-Histidyl-tRNA(His) + AMP  (cytoplasmic)

16. ATP + H2O + tRNA(Met) + L-Methionine <=> Diphosphate + AMP + L-Methionyl-tRNA
   tRNA(Met) + L-Methionine + ATP + H2O <-> Diphosphate + AMP + L-Methionyl-tRNA  (cytoplasmic)

17. ATP + H2O + tRNA(Val) + L-Valine <=> Diphosphate + AMP + L-Valyl-tRNA(Val)
   tRNA(Val) + L-Valine + ATP + H2O <-> Diphosphate + L-Valyl-tRNA(Val) + AMP  (cytoplasmic)

18. ATP + H2O + tRNA(Gly) + Glycine <=> Diphosphate + AMP + Glycyl-tRNA(Gly)
   Glycine + tRNA(Gly) + ATP + H2O <-> Diphosphate + Glycyl-tRNA(Gly) + AMP  (cytoplasmic)

19. ATP + H2O + tRNA(Phe) + L-Phenylalanine <=> Diphosphate + AMP + L-Phenylalanyl-tRNA(Phe)
   L-Phenylalanine + ATP + H2O + tRNA(Phe) <-> Diphosphate + AMP + L-Phenylalanyl-tRNA(Phe)  (cytoplasmic)

Subsystem: Aminoacyl-tRNA biosynthesis